1-Acyl-sn-glycero-3-phosphoethanolamine (N-C16:0) metabolism (SMP0697580)

Organism: Citrobacter freundii
Category: Metabolite Pathway / Metabolic
Propagated by homology from SMP0653487

Summary:
The metabolism of 1-Acyl-sn-glycero-3-phosphoethanolamine compounds represents a tightly coordinated sequence of biosynthetic and degradative processes that connect lipid metabolism with central carbon pathways such as glycolysis. The pathway typically begins with the formation of glycerol 3-phosphate, generated through the NADPH-dependent reduction of dihydroxyacetone phosphate (DHAP) by glycerol-3-phosphate dehydrogenase, linking the lipid pathway to glycolytic intermediates. This glycerol 3-phosphate then serves as a foundational scaffold for phospholipid biosynthesis. In the first acylation step, glycerol-3-phosphate acyltransferase transfers an acyl group from a corresponding acyl-CoA (such as lauroyl-, myristoyl-, or palmitoyl-CoA) to the sn-1 position, producing a lysophosphatidic acid (LysoPA) species. A second acyl chain, typically unsaturated, is added at the sn-2 position by 1-acylglycerol-3-phosphate O-acyltransferase, forming a fully acylated phosphatidic acid (PA). This PA is then activated by CDP-diglyceride synthetase using cytidine triphosphate (CTP) to yield CDP-diacylglycerol (CDP-DG), a key intermediate in the biosynthesis of phospholipids. Through the action of phosphatidylserine synthase, L-serine is incorporated to form phosphatidylserine (PS), which is subsequently decarboxylated by phosphatidylserine decarboxylase to produce phosphatidylethanolamine (PE). This PE can then undergo N-acylation of its ethanolamine headgroup, catalyzed by phospholipase A1, which transfers an additional acyl group (often saturated) from an acyl-CoA to form 1-Acyl-sn-glycero-3-phosphoethanolamine (N-acyl-PE). At this point, the N-acyl-PE molecule may function as a membrane-associated signaling or structural lipid. However, it can also be routed back into central metabolism. Glycerophosphoryl diester phosphodiesterase hydrolyzes the compound to yield 1-acyl-sn-glycerol 3-phosphate, ethanolamine, and a proton. The liberated ethanolamine is further catabolized by ethanolamine ammonia-lyase, which converts it into acetaldehyde and ammonia. Acetaldehyde is then oxidized by acetaldehyde dehydrogenase in the presence of NAD⁺ and Coenzyme A to form acetyl-CoA, a core metabolic intermediate that feeds directly into the TCA cycle or glycolysis via the acetyl-CoA.